# Cardiolipin Biosynthesis CL(12:0/i-14:0/i-14:0/16:0) (SMP0268122)

Organism: Mus musculus
Category: Metabolite Pathway / Metabolic

## Description
Cardiolipin (CL) is an important component of the inner mitochondrial membrane where it constitutes about 20% of the total lipid composition. It is essential for the optimal function of numerous enzymes that are involved in mitochondrial energy metabolism (Wikipedia). Cardiolipin biosynthesis occurs mainly in the mitochondria, but there also exists an alternative synthesis route for CDP-diacylglycerol that takes place in the endoplasmic reticulum. This second route may supplement this pathway. All membrane-localized enzymes are coloured dark green in the image. First, dihydroxyacetone phosphate (or glycerone phosphate) from glycolysis is used by the cytosolic enzyme glycerol-3-phosphate dehydrogenase [NAD(+)] to synthesize sn-glycerol 3-phosphate. Second, the mitochondrial outer membrane enzyme glycerol-3-phosphate acyltransferase esterifies an acyl-group to the sn-1 position of sn-glycerol 3-phosphate to form 1-acyl-sn-glycerol 3-phosphate (lysophosphatidic acid or LPA). Third, the enzyme 1-acyl-sn-glycerol-3-phosphate acyltransferase converts LPA into phosphatidic acid (PA or 1,2-diacyl-sn-glycerol 3-phosphate) by esterifying an acyl-group to the sn-2 position of the glycerol backbone. PA is then transferred to the inner mitochondrial membrane to continue cardiolipin synthesis. Fourth, magnesium-dependent phosphatidate cytidylyltransferase catalyzes the conversion of PA into CDP-diacylglycerol. Fifth, CDP-diacylglycerol--glycerol-3-phosphate 3-phosphatidyltransferase synthesizes phosphatidylglycerophosphate (PGP). Sixth, phosphatidylglycerophosphatase and protein-tyrosine phosphatase dephosphorylates PGP to form phosphatidylglycerol (PG). Last, cardiolipin synthase catalyzes the synthesis of cardiolipin by transferring a phosphatidyl group from a second CDP-diacylglycerol to PG. It requires a divalent metal cation cofactor.

## Reactions among these elements
1. Dihydroxyacetone phosphate + NADH => Glycerol 3-phosphate + NAD; catalysed by Glycerol-3-phosphate dehydrogenase [NAD(+)], cytoplasmic (Gpd1)
2. Lauroyl-CoA + Glycerol 3-phosphate => Coenzyme A + LysoPA(12:0/0:0); catalysed by Glycerol-3-phosphate acyltransferase (Gpam), glycerol-3-phosphate acyltransferase

## Proteins
Glycerol-3-phosphate dehydrogenase [NAD(+)], cytoplasmic (Gpd1, P13707); Glycerol-3-phosphate dehydrogenase [NAD(+)], cytoplasmic (Gpd1, Q5DTS5); 1-Acyl-sn-glycerol-3-phosphate acyltransferase epsilon (Agpat5, Q9D1E8); 1-acyl-sn-glycerol-3-phosphate acyltransferase epsilon (Agpat5, Q8CGN6); Phosphatidate cytidylyltransferase 2 (Cds2, Q99L43); Phosphatidate cytidylyltransferase 2 (Cds2, Q6NSU1); CDP-diacylglycerol--glycerol-3-phosphate 3-phosphatidyltransferase, mitochondrial (Pgs1, Q8BHF7); CDP-diacylglycerol--glycerol-3-phosphate 3-phosphatidyltransferase, mitochondrial (Pgs1, Q8R4R7); Phosphatidylglycerophosphatase and protein-tyrosine phosphatase 1 (Ptpmt1, Q66GT5); Phosphatidylglycerophosphatase and protein-tyrosine phosphatase 1 (Ptpmt1, Q9D622); Glycerol-3-phosphate acyltransferase; Cardiolipin synthase

## Genes in the diagram
Gpam, Crls1

## Metabolites
Coenzyme A; Cytidine monophosphate; Cytidine triphosphate; Dihydroxyacetone phosphate; Glycerol 3-phosphate; Hydrogen Ion; Isotetradecanoyl-CoA; Lauroyl-CoA; LysoPA(12:0/0:0); NAD; NADH; PG(16:0/16:0); Phosphate; Pyrophosphate; Water

## References
PMID 3027100, PMID 3755721, PMID 3015943, PMID 1721057, PMID 16682971, PMID 16141072